One subsystem of Escherichia coli str. K-12 substr. MG1655 merged with RP_model_1_1 (brsynth/rptools), a genome-scale metabolic model of Escherichia coli K-12: 3 reactions and 6 genes.
The model file names no subsystems; reactions are grouped by the subsystem or pathway that their identifiers have in BiGG, VMH, KEGG or MetaCyc, so a group may be only a fragment of its pathway.

- D-xylulose 5-phosphate <-> L-ribulose 5-phosphate in the cytoplasm. R3141C59B (EC 5.1.3.4), encoded by ARAD_ECOLI or SGBE_ECOLI or ULAF_ECOLI.
- L-xylulose + ATP -> H(+) + L-xylulose 5-phosphate + ADP in the cytoplasm. R7454FA72 (EC 2.7.1.53), encoded by ARAB_ECOLI or LYXK_ECOLI.
- L-xylulose 5-phosphate -> L-ribulose 5-phosphate in the cytoplasm. R6B50E9D9 (EC 5.-.-.-, 5.1.3.22), encoded by ULAE_ECOLI.

Subsystem: metacyc:L-lyxose degradation